PEP-dependent transporter in an organism or community that the file does not name
Subsystem of SRR9219854.asm1 (Gibbons-Lab/2021_microbiome_course_data), a genome-scale metabolic model of an organism or community that the file does not name. It holds 5 reactions and 12 genes.
The model file names no subsystems; reactions are grouped by the subsystem or pathway that their identifiers have in BiGG, VMH, KEGG or MetaCyc, so a group may be only a fragment of its pathway.

1. CELLBpts_2
   Cellobiose [extracellular space] + 2 H+ [cytosol] + Phosphoenolpyruvate [cytosol] => Cellobiose 6 phosphate C12H21O14P [cytosol] + Pyruvate [cytosol]
   Genes: k141_211_60 or (k141_211_59 and k141_211_60) or (k141_211_59 and k141_211_60 and k141_211_61)

2. DACHpts
   Diacetylchitobiose [extracellular space] + Phosphoenolpyruvate [cytosol] => Diacetylchitobiose-6-phosphate [cytosol] + Pyruvate [cytosol]
   Genes: k141_211_60 and k141_211_61

3. GLCADpts
   Alpha D-glucose [extracellular space] + Phosphoenolpyruvate [cytosol] => Alpha-D-glucose 6 phosphate [cytosol] + Pyruvate [cytosol]
   Genes: k141_25_33 or k141_66_40 or (k141_107_46 and k141_67_1) or (k141_25_33 and k141_67_1)

4. D-sorbitol transport via PEP:Pyr PTS
   Phosphoenolpyruvate [cytosol] + D-Sorbitol [extracellular space] => Pyruvate [cytosol] + D-Sorbitol 6-phosphate [cytosol]
   Genes: k141_67_2 or (k141_166_57 and k141_166_58) or (k141_166_57 and k141_166_58 and k141_166_59)

5. TGTpts
   Phosphoenolpyruvate [cytosol] + Tagatose [extracellular space] => Pyruvate [cytosol] + D-Tagatose 6-phosphate [cytosol]
   Genes: k141_130_69